Chloroalkane and chloroalkene degradation - Methanococcus maripaludis X1
KEGG pathway mmd00625
Organism: Methanococcus maripaludis X1 (Prokaryotes > Archaea > Methanobacteriota > Methanococcus)
Derived from the reference map by orthology, which does not show that the pathway is active here.
Class: Metabolism > Xenobiotics biodegradation and metabolism

## Reactions
  trans-3-Chloro-2-propene-1-ol => trans-3-Chloroallyl aldehyde. trans-3-Chloro-2-propene-1-ol + NAD+ <=> trans-3-Chloroallyl aldehyde + NADH + H+ (R05233, EC 1.1.1.1). Catalysed by alcohol dehydrogenase: GYY_04620.
  cis-3-Chloro-2-propene-1-ol => cis-3-Chloroallyl aldehyde. cis-3-Chloro-2-propene-1-ol + NAD+ <=> cis-3-Chloroallyl aldehyde + NADH + H+ (R05234, EC 1.1.1.1). Catalysed by alcohol dehydrogenase: GYY_04620.
  Acetylene => Ethylene. Acetylene + Reduced ferredoxin + 2 H+ + ATP + H2O <=> Ethylene + Oxidized ferredoxin + ADP + Orthophosphate (R05496, EC 1.18.6.1). Catalysed by nitrogenase molybdenum-iron protein alpha chain: GYY_04975; nitrogenase iron protein NifH: nifH (GYY_04960), GYY_00750; nitrogenase molybdenum-iron protein beta chain: GYY_04980.
